EMBL GEMs endosymbiont of Bathymodiolus septemdierum str Myojin knoll Myojin Knoll: Glycolysis / Gluconeogenesis
Organism: endosymbiont of Bathymodiolus septemdierum str Myojin knoll Myojin Knoll
14 reactions and 13 genes.
The model file names no subsystems; reactions are grouped by the subsystem or pathway that their identifiers have in BiGG, VMH, KEGG or MetaCyc, so a group may be only a fragment of its pathway.

reaction | equation | compartment | EC | gene rule | PMID
Enolase | D-Glycerate 2-phosphate <-> H2O + Phosphoenolpyruvate | cytosol | 4.2.1.11 | WP_066044145.1 | -
Pyruvate kinase | ADP + H+ + Phosphoenolpyruvate -> ATP + Pyruvate | cytosol | 2.7.1.40 | WP_066042488.1 or WP_066044596.1 | -
L-lactate dehydrogenase | L-Lactate + NAD+ <-> H+ + NADH + Pyruvate | cytosol | 1.1.1.27 | - | -
Pyruvate dehydrogenase | CoA + NAD+ + Pyruvate -> Acetyl-CoA + CO2 + NADH | cytosol | 2.3.1.12 | WP_066042678.1 and WP_066042681.1 and WP_066044443.1 | -
Pyruvate-ferredoxin oxidoreductase | CoA + Pyruvate + 2 Oxidized ferredoxin -> Acetyl-CoA + CO2 + H+ + 2 Reduced ferredoxin | cytosol | 1.2.7.1, 1.2.7.11 | - | -
Glucose 6 phosphate isomerase | Beta D glucose 6 phosphate <-> D-Fructose 6-phosphate | cytosol | 5.3.1.9 | - | -
Phosphofructokinase | ATP + D-Fructose 6-phosphate -> ADP + D-Fructose 1,6-bisphosphate + H+ | cytosol | 2.7.1.11 | WP_083503003.1 | -
Fructose-bisphosphate aldolase | D-Fructose 1,6-bisphosphate <-> Dihydroxyacetone phosphate + Glyceraldehyde 3-phosphate | cytosol | 4.1.2.13 | WP_066042489.1 | -
Triose-phosphate isomerase | Dihydroxyacetone phosphate <-> Glyceraldehyde 3-phosphate | cytosol | 5.3.1.1 | WP_066045936.1 | -
Glyceraldehyde-3-phosphate dehydrogenase | Glyceraldehyde 3-phosphate + NAD+ + Phosphate <-> 3-Phospho-D-glyceroyl phosphate + H+ + NADH | cytosol | 1.2.1.59 | WP_066042479.1 | -
Phosphoglycerate kinase | 3-Phospho-D-glycerate + ATP <-> 3-Phospho-D-glyceroyl phosphate + ADP | cytosol | 2.7.2.3 | WP_066042484.1 or WP_066045936.1 | -
Glucose-6-phosphate isomerase | D-Glucose 6-phosphate <-> D-Fructose 6-phosphate | cytosol | 5.3.1.9 | WP_066045306.1 | -
Glycine-cleavage complex | NAD+ + Dihydrolipolprotein -> H+ + NADH + Lipoylprotein | cytosol | 1.8.1.4 | - | -
Phosphoglycerate mutase | D-Glycerate 2-phosphate <-> 3-Phospho-D-glycerate | cytosol | 5.4.2.12 | WP_066045740.1 | -

Genes: WP_066044145.1, WP_066042489.1, WP_066042479.1, WP_066042678.1, WP_066042681.1, WP_066044443.1, WP_083503003.1, WP_066045306.1, WP_066042484.1, WP_066045936.1, WP_066045740.1, WP_066042488.1, WP_066044596.1